# Cobalamin transport and metabolism - Escherichia coli O111:H- 11128 (EHEC)
KEGG pathway eoi04980
Organism: Escherichia coli O111:H- 11128 (EHEC) (Prokaryotes > Bacteria > Enterobacteria > Escherichia)
The steps and any description are KEGG's general ones. This genome's genes are matched to them by orthology.
Class: Organismal Systems > Digestive system

Interactions and regulation (reference wiring, genes placed by orthology):
* Key: -> activation, -| inhibition, => induced expression, =| repressed expression, --- binding, -+- dissociation, ..> indirect effect, -/- lost interaction, ... state change.
* Cobamide coenzyme -> yliK
* Cobamide coenzyme --- argK
* argK --- yliK

Genes:
* argK (ECO111_3654): membrane ATPase/protein kinase ArgK [K07588; EC 3.6.5.-]
* yliK (ECO111_3653): methylmalonyl-CoA mutase [K01847; EC 5.4.99.2]
* metH (ECO111_4831): homocysteine-N5-methyltetrahydrofolate transmethylase, B12-dependent [K00548; EC 2.1.1.13]
